A KEGG organism pathway
Organism: Leptospirillum ferriphilum YSK (Prokaryotes > Bacteria > Nitrospirota > Leptospirillum)
Projected from a reference pathway through KEGG orthologs, so not all of it need apply to this organism.

## Reactions
- UDP-glucose <=> UDP-glucuronate. UDP-glucose + H2O + 2 NAD+ <=> UDP-glucuronate + 2 NADH + 2 H+ (R00286, EC 1.1.1.22). Catalysed by UDPglucose 6-dehydrogenase: Y981_07140.
- D-Glucose 1-phosphate => UDP-glucose. UTP + D-Glucose 1-phosphate <=> Diphosphate + UDP-glucose (R00289, EC 2.7.7.9). Catalysed by UTP--glucose-1-phosphate uridylyltransferase: Y981_00805, Y981_03230.
- D-Ribulose 5-phosphate <=> D-Xylulose 5-phosphate (R01529, EC 5.1.3.1). Catalysed by ribulose-phosphate 3-epimerase: Y981_12320.

The pathway described above: Pentose and glucuronate interconversions - Leptospirillum ferriphilum YSK
KEGG pathway lfp00040
Class: Metabolism > Carbohydrate metabolism
